Homologous recombination - Nonlabens sp. MIC269
KEGG pathway nom03440
Organism: Nonlabens sp. MIC269 (Prokaryotes > Bacteria > Bacteroidota > Nonlabens)
Genes are placed on KEGG's reference pathway by orthology. The organism may not use every step.
Class: Genetic Information Processing > Replication and repair

Genes:
AAT17_08630: recombinase RecJ [K07462; EC 3.1.-.-]
AAT17_07170: single-stranded DNA-binding protein [K03111]
AAT17_07985: single-stranded DNA-binding protein [K03111]
AAT17_02445: DNA recombination protein RecF [K03629]
AAT17_05990: DNA repair protein RecO [K03584]
AAT17_09865: recombinase RecR [K06187]
AAT17_07855: recombinase RecA [K03553]
AAT17_06365: DNA polymerase I [K02335; EC 2.7.7.7]
AAT17_08865: ATP-dependent DNA helicase RuvA [K03550]
AAT17_08825: ATP-dependent DNA helicase RuvB [K03551; EC 5.6.2.4]
AAT17_05510: crossover junction endodeoxyribonuclease RuvC [K01159; EC 3.1.21.10]
AAT17_11295: ATP-dependent DNA helicase [K03655; EC 5.6.2.4]
AAT17_06610: DNA polymerase III subunit alpha [K02337; EC 2.7.7.7]
AAT17_09275: DNA polymerase III subunit alpha [K02337; EC 2.7.7.7]
AAT17_12865: DNA polymerase III subunit beta [K02338; EC 2.7.7.7]
AAT17_12675: DNA polymerase III subunit gamma/tau [K02343; EC 2.7.7.7]
AAT17_01755: DNA polymerase III subunit delta [K02340; EC 2.7.7.7]
AAT17_07570: DNA polymerase III subunit delta' [K02341; EC 2.7.7.7]
AAT17_01110: hypothetical protein [K02342; EC 2.7.7.7]
AAT17_11215: DNA polymerase III subunit epsilon [K02342; EC 2.7.7.7]
AAT17_12070: DNA polymerase III subunit epsilon [K02342; EC 2.7.7.7]
AAT17_12880: primosomal protein N' [K04066; EC 5.6.2.4]
